Butanoate metabolism in an organism or community that the file does not name
Subsystem of SRR9274903.asm1 (Gibbons-Lab/2021_microbiome_course_data), a genome-scale metabolic model of an organism or community that the file does not name. It holds 16 reactions and 17 genes.
The model file names no subsystems; reactions are grouped by the subsystem or pathway that their identifiers have in BiGG, VMH, KEGG or MetaCyc, so a group may be only a fragment of its pathway.

- Acetaldehyde + Acetyl-CoA + H+ + NADH <-> S-acetoin + CoA + NAD+ in the cytosol. AAAN, encoded by k141_944_31.
- Butanol + NADP+ -> Butanal + H+ + NADPH in the cytosol. Alcohol dehydrogenase (butanol) NADP depnedent (EC 1.1.1.-, 1.1.1.1, 1.1.1.188, 1.1.1.2, 1.1.1.21), encoded by k141_802_81. KEGG R03545; MetaNetX MNXR95729.
- Butanal + H+ + NADH <-> 1-Butanol + NAD+ in the cytosol. Butanol synthase (EC 1.1.1.-), encoded by k141_462_26 or k141_471_52 or k141_802_81 or k141_963_82. Rhea 33199, 33200; KEGG R03544; MetaNetX MNXR95728.
- Butanal + H+ + NADPH -> 1-Butanol + NADP+ in the cytosol. Butanol synthase (NADPH) (EC 1.1.1.-, 1.1.1.1, 1.1.1.188, 1.1.1.2, 1.1.1.21), encoded by k141_802_81. KEGG R03545; MetaNetX MNXR95729.
- (R)-3-Hydroxybutanoate + NAD+ <-> Acetoacetate + H+ + NADH in the cytosol. 3-HYDROXYBUTYRATE-DEHYDROGENASE-RXN (EC 1.1.1.30), encoded by k141_1102_48 or k141_256_160 or k141_471_52. Rhea 20521, 20522; KEGG R01361; MetaNetX MNXR96232.
- R R 2 3 Butanediol + NAD+ <-> R Acetoin + H+ + NADH in the cytosol. R R  butanediol dehydrogenase (EC 1.1.1.4), encoded by k141_953_53. MetaNetX MNXR96327.
- R Acetoin + NAD+ -> Diacetyl + H+ + NADH in the cytosol. Acetoin dehydrogenase (EC 1.1.1.303), encoded by k141_1019_43 or k141_1102_48 or k141_379_24. Rhea 22900, 22901; KEGG R02855; MetaNetX MNXR95419.
- Diacetyl + NADH + H+ -> R Acetoin + NAD+ in the cytosol. ACTD_1, encoded by k141_752_15.
- R Acetoin + NADP+ -> Diacetyl + H+ + NADPH in the cytosol. Acetoin dehydrogenase, encoded by k141_1019_43 or k141_1102_48. KEGG R02856; MetaNetX MNXR95421.
- Diacetyl + NADH + H+ -> S-acetoin + NAD+ in the cytosol. SAOR, encoded by k141_752_15.
- ATP + Butyrate (n-C4:0) <-> ADP + Butanoyl phosphate in the cytosol. Butyrate kinase (EC 2.7.2.7), encoded by k141_503_6. MetaNetX MNXR96349.
- Butanoyl-CoA + Phosphate <-> Butanoyl phosphate + CoA in the cytosol. Phosphate butyryltransferase (EC 2.3.1.19), encoded by k141_503_166 or k141_503_5. Rhea 20892, 20893; KEGG R01174; MetaNetX MNXR102390.
- CO2 + H2O <-> H+ + Bicarbonate in the cytosol. HCO3 equilibration reaction (EC 4.2.1.1), encoded by k141_232_14 or k141_623_5 (can also be spontaneous). Rhea 10748, 10749; KEGG R00132, R10092; MetaNetX MNXR100482.
- Crotonoyl-CoA + H+ + NADPH -> Butanoyl-CoA + NADP+ in the cytosol. T2ECR, encoded by k141_765_26.
- Butanoyl-CoA + H+ + NADPH -> Butanal + CoA + NADP+ in the cytosol. BNOCA, encoded by k141_802_81.
- Butanoyl-CoA + H+ + NADH -> Butanal + CoA + NAD+ in the cytosol. Butyryl-coA reductase (NADH) (EC 1.2.1.10, 1.2.1.57, 1.2.1.87), encoded by k141_802_81. Rhea 22968, 22969; KEGG R01172; MetaNetX MNXR96320.